1261636.0 (lanl/friendlyNets): Peptidoglycan biosynthesis
Organism: Anaerostipes sp. 494a
7 reactions and 6 genes.
The model file names no subsystems; reactions are grouped by the subsystem or pathway that their identifiers have in BiGG, VMH, KEGG or MetaCyc, so a group may be only a fragment of its pathway.

reaction | equation | compartment | EC | gene rule | PMID
rxn03141_c0: UDP-N-acetylmuramoyl-L-alanyl-D-glutamyl-L-lysine:alanyl-D-alanine | Ala-Ala + UDP-N-acetylmuramoyl-L-alanyl-gamma-D-glutamyl-L-lysine + ATP -> ADP + Phosphate + H+ + UDPMurAc(oyl-L-Ala-D-gamma-Glu-L-Lys-D-Ala-D-Ala) | cytosol | 6.3.2.10 | WP_075759503.1 | -
rxn03903_c0: UDPMurAc(oyl-L-Ala-D-gamma-Glu-L-Lys-D-Ala-D-Ala):undecaprenyl-phosphate phospho-N-acetylmuramoyl-pentapeptide-transferase | Undecaprenylphosphate + UDPMurAc(oyl-L-Ala-D-gamma-Glu-L-Lys-D-Ala-D-Ala) <-> MurAc(oyl-L-Ala-D-gamma-Glu-L-Lys-D-Ala-D-Ala)-diphospho- undecaprenol + UMP | cytosol | 2.7.8.13 | WP_075758905.1 or WP_075760266.1 | -
rxn03904_c0: UDP-N-acetylmuramoyl-L-alanyl-gamma-D-glutamyl-meso-2,6-diaminopimeloyl-D-alanyl-D-alanine:undecaprenyl-phosphate phospho-N-acetylmuramoyl-pentapeptide-transferase | UDP-N-acetylmuramoyl-L-alanyl-D-glutamyl-6-carboxy-L-lysyl-D-alanyl- D-alanine + Undecaprenylphosphate <-> UMP + Undecaprenyl-diphospho-N-acetylmuramoyl-L-alanyl-D-glutamyl-meso-2-6-diaminopimeloyl-D-alanyl-D-alanine | cytosol | 2.7.8.13 | WP_075758905.1 or WP_075760266.1 | -
rxn03408_c0: UDP-N-acetyl-D-glucosamine:undecaprenyl-diphospho-N-acetylmuramoyl-L-alanyl-gamma-D-glutamyl-meso-2,6-diaminopimeloyl-D-alanyl-D-alanine 4-beta-N-acetylglucosaminlytransferase | UDP-N-acetylglucosamine + Undecaprenyl-diphospho-N-acetylmuramoyl-L-alanyl-D-glutamyl-meso-2-6-diaminopimeloyl-D-alanyl-D-alanine <-> UDP + Undecaprenyl-diphospho-N-acetylmuramoyl--N-acetylglucosamine-L-ala-D-glu-meso-2-6-diaminopimeloyl-D-ala-D-ala | cytosol | 2.4.1.227 | WP_075759742.1 | -
rxn03933_c0: UDP-N-acetyl-D-glucosamine:N-acetyl-alpha-D-muramyl(oyl-L-Ala-gamma-D-Glu-L-Lys-D-Ala-D-Ala)-diphosphoundecaprenol 4-beta-N-acetylglucosaminlytransferase | UDP-N-acetylglucosamine + MurAc(oyl-L-Ala-D-gamma-Glu-L-Lys-D-Ala-D-Ala)-diphospho- undecaprenol <-> UDP + Undecaprenyl-diphospho-N-acetylmuramoyl-(N-acetylglucosamine)-L-alanyl-gamma-D-glutamyl-L-lysyl-D-alanyl-D-alanine | cytosol | 2.4.1.227 | WP_075759742.1 | -
rxn03407_c0: Undecaprenyl-diphospho-N-acetylmuramoyl-(N-acetylglucosamine)-L-alanyl-gamma-D-glutamyl-L-lysyl-D-alanyl-D-alanine:ammonia ligase (ADP-forming) | Undecaprenyl-diphospho-N-acetylmuramoyl-(N-acetylglucosamine)-L-alanyl-gamma-D-glutamyl-L-lysyl-D-alanyl-D-alanine + ATP + NH3 -> Undecaprenyl-diphospho-N-acetylmuramoyl-(N-acetylglucosamine)-L-alanyl-D-isoglutaminyl-L-lysyl-D-alanyl-D-alanine + ADP + Phosphate + H+ | cytosol | 6.3.5.- | WP_075760252.1 | -
rxn03901_c0: Undecaprenyl-diphosphate phosphohydrolase | H2O + Bactoprenyl diphosphate -> Phosphate + 2 H+ + Undecaprenylphosphate | cytosol | 3.6.1.27 | WP_075758406.1 | -

Genes: WP_075759742.1, WP_075758905.1, WP_075760266.1, WP_075760252.1, WP_075759503.1, WP_075758406.1